One subsystem of KBase model GCF_001456315.1, a genome-scale metabolic model of Xylella fastidiosa: 14 reactions and 6 genes.
The model file names no subsystems; reactions are grouped by the subsystem or pathway that their identifiers have in BiGG, VMH, KEGG or MetaCyc, so a group may be only a fragment of its pathway.

1. L-Tyrosine:2-oxoglutarate aminotransferase, EC 2.6.1.1, 2.6.1.5, 2.6.1.57
   2-Oxoglutarate + L-Tyrosine ⇌ L-Glutamate + p-hydroxyphenylpyruvate  (cytosol)
   Genes: XFHB_RS00155 or XFHB_RS09025

2. Chorismate hydroxymutase, EC 5.4.4.2, 5.4.99.6
   Chorismate → Isochorismate  (cytosol)

3. rxn03397_c0, EC 2.1.1.201
   S-Adenosyl-L-methionine + 2-Octaprenyl-6-methoxy-1,4-benzoquinone → S-Adenosyl-homocysteine + H+ + 2-Octaprenyl-3-methyl-6-methoxy-1,4-benzoquinone  (cytosol)

4. 3-demethylubiquinone-9 3-o-methyltransferase, EC 2.1.1.64
   S-Adenosyl-L-methionine + 2-Octaprenyl-3-methyl-5-hydroxy-6-methoxy-1,4-benzoquinone ⇌ S-Adenosyl-homocysteine + H+ + Ubiquinone-8  (cytosol)
   Genes: XFHB_RS03015

5. S-adenosyl-L-methionine:3-(all-trans-octaprenyl)benzene-1,2-diol 2-O-methyltransferase, EC 2.1.1.222
   S-Adenosyl-L-methionine + 2-Octaprenyl-6-hydroxyphenol ⇌ S-Adenosyl-homocysteine + H+ + 2-Octaprenyl-6-methoxyphenol  (cytosol)
   Genes: XFHB_RS03015

6. 2-Octaprenyl-3-methyl-6-methoxy-1,4-benzoquinone ,NADPH2:oxygen oxidoreductase, EC 1.14.13.-
   NADPH + O2 + H+ + 2-Octaprenyl-3-methyl-6-methoxy-1,4-benzoquinone → H2O + NADP + 2-Octaprenyl-3-methyl-5-hydroxy-6-methoxy-1,4-benzoquinone  (cytosol)
   Genes: XFHB_RS11855

7. chorismate pyruvate-lyase (4-hydroxybenzoate-forming), EC 4.1.3.40
   Chorismate → Pyruvate + 4-Hydroxybenzoate  (cytosol)

8. solanesyl-diphosphate:4-hydroxybenzoate nonaprenyltransferase, EC 2.5.1.39
   4-Hydroxybenzoate + Solanesyl diphosphate ⇌ PPi + H+ + Nonaprenyl-4-hydroxybenzoate  (cytosol)
   Genes: XFHB_RS00275

9. all-trans-octaprenyl-diphosphate:4-hydroxybenzoate 3-octaprenyltransferase, EC 2.5.1.-, 2.5.1.39
   4-Hydroxybenzoate + Farnesylfarnesylgeraniol → PPi + H+ + 3-Octaprenyl-4-hydroxybenzoate  (cytosol)
   Genes: XFHB_RS00275

10. 3-octaprenyl-4-hydroxybenzoate carboxy-lyase, EC 4.1.1.-
   H+ + 3-Octaprenyl-4-hydroxybenzoate → CO2 + 2-Octaprenylphenol  (cytosol)

11. rxn03394, EC 1.14.13.-
   NADPH + O2 + H+ + 2-Octaprenylphenol → H2O + NADP + 2-Octaprenyl-6-hydroxyphenol  (cytosol)
   Genes: XFHB_RS06585

12. (1R,6R)-6-hydroxy-2-succinylcyclohexa-2,4-diene-1-carboxylate hydrolyase (2-succinylbenzoate-forming), EC 4.2.1.113
   SHCHC → H2O + Succinylbenzoate  (cytosol)

13. O-Succinylbenzoate:CoA ligase (AMP-forming), EC 6.2.1.26
   ATP + CoA + Succinylbenzoate → PPi + AMP + H+ + Succinylbenzoyl-CoA  (cytosol)

14. O-Succinylbenzoyl-CoA 1,4-dihydroxy-2-naphthoate-lyase, EC 4.1.3.36
   Succinylbenzoyl-CoA → CoA + 1-4-Dihydroxy-2-naphthoate  (cytosol)

Genes: XFHB_RS03015, XFHB_RS00275, XFHB_RS00155, XFHB_RS09025, XFHB_RS11855, XFHB_RS06585

Subsystem: Ubiquinone and other terpenoid-quinone biosynthesis